Vitamin B12 metabolism in Homo sapiens
Subsystem of blankName (saracardoso/Metabolic_Models), a genome-scale metabolic model of Homo sapiens. It holds 3 reactions and 2 genes.

reaction | equation | compartment | EC | gene rule | PMID
MAR08613 | 2 aquacob(III)alamin + NADH -> 2 cob(II)alamin + H+ + 2 H2O + NAD+ | cytosol | - | - | -
MAR08615 | cob(II)alamin + NADH <-> cob(I)alamin + H+ + NAD+ | mitochondria | 2.5.1.17 | MMAB or MMAA | -
MAR08616 | ATP + cob(I)alamin + H+ <-> cobamide-coenzyme + triphosphate | mitochondria | 2.5.1.17 | MMAB or MMAA | -

Genes: MMAB, MMAA